Organism: Brevundimonas diminuta
Category: Metabolite Pathway / Metabolic
Propagated by homology from SMP0653515

## Description
The metabolism of 1-Acyl-sn-glycero-3-phosphoethanolamine compounds represents a tightly coordinated sequence of biosynthetic and degradative processes that connect lipid metabolism with central carbon pathways such as glycolysis. The pathway typically begins with the formation of glycerol 3-phosphate, generated through the NADPH-dependent reduction of dihydroxyacetone phosphate (DHAP) by glycerol-3-phosphate dehydrogenase, linking the lipid pathway to glycolytic intermediates. This glycerol 3-phosphate then serves as a foundational scaffold for phospholipid biosynthesis. In the first acylation step, glycerol-3-phosphate acyltransferase transfers an acyl group from a corresponding acyl-CoA (such as lauroyl-, myristoyl-, or palmitoyl-CoA) to the sn-1 position, producing a lysophosphatidic acid (LysoPA) species. A second acyl chain, typically unsaturated, is added at the sn-2 position by 1-acylglycerol-3-phosphate O-acyltransferase, forming a fully acylated phosphatidic acid (PA). This PA is then activated by CDP-diglyceride synthetase using cytidine triphosphate (CTP) to yield CDP-diacylglycerol (CDP-DG), a key intermediate in the biosynthesis of phospholipids. Through the action of phosphatidylserine synthase, L-serine is incorporated to form phosphatidylserine (PS), which is subsequently decarboxylated by phosphatidylserine decarboxylase to produce phosphatidylethanolamine (PE). This PE can then undergo N-acylation of its ethanolamine headgroup, catalyzed by phospholipase A1, which transfers an additional acyl group (often saturated) from an acyl-CoA to form 1-Acyl-sn-glycero-3-phosphoethanolamine (N-acyl-PE). At this point, the N-acyl-PE molecule may function as a membrane-associated signaling or structural lipid. However, it can also be routed back into central metabolism. Glycerophosphoryl diester phosphodiesterase hydrolyzes the compound to yield 1-acyl-sn-glycerol 3-phosphate, ethanolamine, and a proton. The liberated ethanolamine is further catabolized by ethanolamine ammonia-lyase, which converts it into acetaldehyde and ammonia. Acetaldehyde is then oxidized by acetaldehyde dehydrogenase in the presence of NAD⁺ and Coenzyme A to form acetyl-CoA, a core metabolic intermediate that feeds directly into the TCA cycle or glycolysis via the acetyl-CoA.

Pathway: 2-Acyl-sn-glycero-3-phosphoethanolamine (N-C14:0) metabolism (SMP0693952)